Pathway: Purine metabolism - Leifsonia sp. ZF2019
KEGG pathway leiz00230
Organism: Leifsonia sp. ZF2019 (Prokaryotes > Bacteria > Actinomycetota > Leifsonia)
Genes are placed on KEGG's reference pathway by orthology. The organism may not use every step.
Only part of this genome's gene assignments is listed here.
Class: Metabolism > Nucleotide metabolism

De novo purine biosynthesis, PRPP + glutamine => IMP (module M00048, complete in this genome):
Step 1: 5-Phospho-alpha-D-ribose 1-diphosphate + L-Glutamine => 5-Phosphoribosylamine. Reaction R01072.
Step 2: 5-Phosphoribosylamine => 5'-Phosphoribosylglycinamide. ATP + 5-Phosphoribosylamine + Glycine <=> ADP + Orthophosphate + 5'-Phosphoribosylglycinamide (R04144, EC 6.3.4.13). Catalysed by phosphoribosylamine---glycine ligase: purD (IT072_18115).
Step 3: 5'-Phosphoribosylglycinamide => 5'-Phosphoribosyl-N-formylglycinamide. Reaction R04325 or R06974.
Step 4: 5'-Phosphoribosyl-N-formylglycinamide => 2-(Formamido)-N1-(5'-phosphoribosyl)acetamidine. ATP + 5'-Phosphoribosyl-N-formylglycinamide + L-Glutamine + H2O <=> ADP + Orthophosphate + 2-(Formamido)-N1-(5'-phosphoribosyl)acetamidine + L-Glutamate (R04463, EC 6.3.5.3). Catalysed by phosphoribosylformylglycinamidine synthase subunit PurS: purS (IT072_18205); phosphoribosylformylglycinamidine synthase subunit PurQ / glutaminase: purQ (IT072_18210); phosphoribosylformylglycinamidine synthase subunit PurL: purL (IT072_18230).
Step 5: 2-(Formamido)-N1-(5'-phosphoribosyl)acetamidine => Aminoimidazole ribotide. ATP + 2-(Formamido)-N1-(5'-phosphoribosyl)acetamidine <=> ADP + Orthophosphate + Aminoimidazole ribotide (R04208, EC 6.3.3.1). Catalysed by phosphoribosylformylglycinamidine cyclo-ligase: IT072_18095.
Step 6: Aminoimidazole ribotide => 5-Carboxyamino-1-(5-phospho-D-ribosyl)imidazole. Reaction R07404.
Step 7: 5-Carboxyamino-1-(5-phospho-D-ribosyl)imidazole <=> 1-(5-Phospho-D-ribosyl)-5-amino-4-imidazolecarboxylate (R07405, EC 5.4.99.18). Catalysed by 5-(carboxyamino)imidazole ribonucleotide mutase: purE (IT072_05830).
Step 8: 1-(5-Phospho-D-ribosyl)-5-amino-4-imidazolecarboxylate <=> 1-(5'-Phosphoribosyl)-5-amino-4-(N-succinocarboxamide)-imidazole. Reaction R04591.
Step 9: 1-(5'-Phosphoribosyl)-5-amino-4-(N-succinocarboxamide)-imidazole <=> 1-(5'-Phosphoribosyl)-5-amino-4-imidazolecarboxamide. 1-(5'-Phosphoribosyl)-5-amino-4-(N-succinocarboxamide)-imidazole <=> Fumarate + 1-(5'-Phosphoribosyl)-5-amino-4-imidazolecarboxamide (R04559, EC 4.3.2.2). Catalysed by adenylosuccinate lyase: purB (IT072_20280).
Step 10: 1-(5'-Phosphoribosyl)-5-amino-4-imidazolecarboxamide => 1-(5'-Phosphoribosyl)-5-formamido-4-imidazolecarboxamide. 10-Formyltetrahydrofolate + 1-(5'-Phosphoribosyl)-5-amino-4-imidazolecarboxamide <=> Tetrahydrofolate + 1-(5'-Phosphoribosyl)-5-formamido-4-imidazolecarboxamide (R04560, EC 2.1.2.3). Catalysed by phosphoribosylaminoimidazolecarboxamide formyltransferase / IMP cyclohydrolase: purH (IT072_15725).
Step 11: 1-(5'-Phosphoribosyl)-5-formamido-4-imidazolecarboxamide <=> IMP. IMP + H2O <=> 1-(5'-Phosphoribosyl)-5-formamido-4-imidazolecarboxamide (R01127, EC 3.5.4.10). Catalysed by phosphoribosylaminoimidazolecarboxamide formyltransferase / IMP cyclohydrolase: purH.

Adenine ribonucleotide biosynthesis, IMP => ADP,ATP (module M00049, complete in this genome):
Step 1: IMP => N6-(1,2-Dicarboxyethyl)-AMP. Reaction R01135.
Step 2: N6-(1,2-Dicarboxyethyl)-AMP => AMP. N6-(1,2-Dicarboxyethyl)-AMP <=> Fumarate + AMP (R01083, EC 4.3.2.2). Catalysed by adenylosuccinate lyase: purB.
Step 3: AMP <=> ADP. Reaction R00127 or R00333.
Step 4: ADP <=> ATP. ATP + NDP <=> ADP + Nucleoside triphosphate (R00331, EC 2.7.4.6). Catalysed by nucleoside-diphosphate kinase: ndk (IT072_09910).

Guanine ribonucleotide biosynthesis, IMP => GDP,GTP (module M00050, partly present):
Step 1: IMP => Xanthosine 5'-phosphate. IMP + NAD+ + H2O <=> Xanthosine 5'-phosphate + NADH + H+ (R01130, EC 1.1.1.205). Catalysed by IMP dehydrogenase: guaB (IT072_15870).
Step 2: Xanthosine 5'-phosphate => GMP. Reaction R01230 or R01231.
Step 3: GMP <=> GDP. ATP + GMP <=> ADP + GDP (R00332, EC 2.7.4.8). Catalysed by guanylate kinase: gmk (IT072_11610).
Step 4: GDP <=> GTP. ATP + GDP <=> ADP + GTP (R00330, EC 2.7.4.6). Catalysed by nucleoside-diphosphate kinase: ndk.

Further reactions:
* Inosine <=> Hypoxanthine. Inosine + Orthophosphate <=> Hypoxanthine + alpha-D-Ribose 1-phosphate (R01863, EC 2.4.2.1). Catalysed by purine-nucleoside phosphorylase: IT072_05750.
* Guanosine <=> Guanine. Guanosine + Orthophosphate <=> Guanine + alpha-D-Ribose 1-phosphate (R02147, EC 2.4.2.1). Catalysed by purine-nucleoside phosphorylase: IT072_05750.
* Hypoxanthine => IMP. IMP + Diphosphate <=> Hypoxanthine + 5-Phospho-alpha-D-ribose 1-diphosphate (R01132, EC 2.4.2.8). Catalysed by hypoxanthine phosphoribosyltransferase: hpt (IT072_16890).
* Adenine <=> Deoxyadenosine. Deoxyadenosine + Orthophosphate <=> Adenine + 2-Deoxy-D-ribose 1-phosphate (R02557, EC 2.4.2.1). Catalysed by purine-nucleoside phosphorylase: IT072_05750.
* dADP <=> dATP. ATP + dADP <=> ADP + dATP (R01137, EC 2.7.4.6). Catalysed by nucleoside-diphosphate kinase: ndk.
* Deoxyinosine <=> Hypoxanthine. Deoxyinosine + Orthophosphate <=> Hypoxanthine + 2-Deoxy-D-ribose 1-phosphate (R02748, EC 2.4.2.1). Catalysed by purine-nucleoside phosphorylase: IT072_05750.
* Inosine => Hypoxanthine. Inosine + H2O <=> Hypoxanthine + D-Ribose (R01770, EC 3.2.2.2). Catalysed by inosine/uridine nucleosidase: IT072_01330.
* Adenosine <=> Adenine. Adenosine + Orthophosphate <=> Adenine + alpha-D-Ribose 1-phosphate (R01561, EC 2.4.2.1). Catalysed by purine-nucleoside phosphorylase: IT072_05750.
* Xanthine => Xanthosine 5'-phosphate. Xanthosine 5'-phosphate + Diphosphate <=> Xanthine + 5-Phospho-alpha-D-ribose 1-diphosphate (R02142, EC 2.4.2.8). Catalysed by hypoxanthine phosphoribosyltransferase: hpt.
* Xanthosine <=> Xanthine. Xanthosine + Orthophosphate <=> Xanthine + alpha-D-Ribose 1-phosphate (R02297, EC 2.4.2.1). Catalysed by purine-nucleoside phosphorylase: IT072_05750.
* ADP => P1,P4-Bis(5'-adenosyl)tetraphosphate. ADP + ATP <=> Orthophosphate + P1,P4-Bis(5'-adenosyl)tetraphosphate (R00126, EC 2.7.7.53). Catalysed by ATP adenylyltransferase: IT072_11810.
* Guanine => GMP. GMP + Diphosphate <=> Guanine + 5-Phospho-alpha-D-ribose 1-diphosphate (R01229, EC 2.4.2.8). Catalysed by hypoxanthine phosphoribosyltransferase: hpt.
* dGDP <=> dGTP. ATP + dGDP <=> ADP + dGTP (R01857, EC 2.7.4.6). Catalysed by nucleoside-diphosphate kinase: ndk.
* dGTP => dGMP. dGTP + H2O <=> dGMP + Diphosphate (R01855, EC 3.6.1.-). Catalysed by XTP/dITP diphosphohydrolase: rdgB (IT072_08335).
* dGMP <=> dGDP. ATP + dGMP <=> ADP + dGDP (R02090, EC 2.7.4.8). Catalysed by guanylate kinase: gmk.
* N6-Succino-2-amino-2'-deoxyadenylate => dZMP. N6-Succino-2-amino-2'-deoxyadenylate <=> dZMP + Fumarate (R12851, EC 4.3.2.2). Catalysed by adenylosuccinate lyase: purB.
* dZMP => dZDP. dZMP + ATP <=> dZDP + ADP (R12852, EC 2.7.4.8). Catalysed by guanylate kinase: gmk.
* dZDP => dZTP. dZDP + ATP <=> dZTP + ADP (R12853, EC 2.7.4.6). Catalysed by nucleoside-diphosphate kinase: ndk.
* Deoxyguanosine <=> Guanine. Deoxyguanosine + Orthophosphate <=> Guanine + 2-Deoxy-D-ribose 1-phosphate (R01969, EC 2.4.2.1). Catalysed by purine-nucleoside phosphorylase: IT072_05750.
* GTP => Guanosine 3'-diphosphate 5'-triphosphate. ATP + GTP <=> AMP + Guanosine 3'-diphosphate 5'-triphosphate (R00429, EC 2.7.6.5). Catalysed by GTP diphosphokinase / guanosine-3',5'-bis(diphosphate) 3'-diphosphatase: IT072_11740; GTP pyrophosphokinase: IT072_18855.
* Guanosine 3',5'-bis(diphosphate) <=> GDP. Guanosine 3',5'-bis(diphosphate) + H2O <=> GDP + Diphosphate (R00336, EC 3.1.7.2). Catalysed by GTP diphosphokinase / guanosine-3',5'-bis(diphosphate) 3'-diphosphatase: IT072_11740.
* IDP <=> ITP. ATP + IDP <=> ADP + ITP (R00722, EC 2.7.4.6). Catalysed by nucleoside-diphosphate kinase: ndk.
* ITP => IMP. ITP + H2O <=> IMP + Diphosphate (R00720, EC 3.6.1.66). Catalysed by XTP/dITP diphosphohydrolase: rdgB.
* XTP => Xanthosine 5'-phosphate. XTP + H2O <=> Xanthosine 5'-phosphate + Diphosphate (R02720, EC 3.6.1.66). Catalysed by XTP/dITP diphosphohydrolase: rdgB.
* dIDP <=> dITP. ATP + dIDP <=> ADP + dITP (R03530, EC 2.7.4.6). Catalysed by nucleoside-diphosphate kinase: ndk.
* dITP => 2'-Deoxyinosine 5'-phosphate. dITP + H2O <=> 2'-Deoxyinosine 5'-phosphate + Diphosphate (R03531, EC 3.6.1.66). Catalysed by XTP/dITP diphosphohydrolase: rdgB.
* Adenylyl sulfate => P1,P4-Bis(5'-adenosyl)tetraphosphate. Adenylyl sulfate + ATP <=> Sulfate + P1,P4-Bis(5'-adenosyl)tetraphosphate (R01618, EC 2.7.7.53). Catalysed by ATP adenylyltransferase: IT072_11810.

Modules complete in this genome:
* De novo purine biosynthesis, PRPP + glutamine => IMP (M00048)
* Adenine ribonucleotide biosynthesis, IMP => ADP,ATP (M00049)
